protein (wtscott31/megasphaera-mjr8396c-gem): L-lysine biosynthesis I
Organism: Bifidobacterium adolescentis
10 reactions and 6 genes.

- ATP + L-Aspartate ⇌ ADP + 4-Phospho-L-aspartate in the cytosol. ATP:L-aspartate 4-phosphotransferase (EC 2.7.2.4), no gene assigned.
- Phosphate + NADP + L-Aspartate4-semialdehyde ⇌ H+ + NADPH + 4-Phospho-L-aspartate in the cytosol. L-Aspartate-4-semialdehyde:NADP+ oxidoreductase (phosphorylating) (EC 1.2.1.11), encoded by WP_011742678.1.
- Pyruvate + L-Aspartate4-semialdehyde → H2O + H+ + (2S,4S)-4-Hydroxy-2,3,4,5-tetrahydrodipicolinate in the cytosol. L-Aspartate-4-semialdehyde hydro-lyase (adding pyruvate and cyclizing) (EC 4.3.3.7), encoded by WP_038444956.1.
- H+ + NADH + (2S,4S)-4-Hydroxy-2,3,4,5-tetrahydrodipicolinate → H2O + NAD + tetrahydrodipicolinate in the cytosol. 2,3,4,5-Tetrahydrodipicolinate:NAD+ oxidoreductase (EC 1.17.1.8), encoded by WP_003806709.1.
- H2O + Succinyl-CoA + tetrahydrodipicolinate → CoA + N-Succinyl-L-2-amino-6-oxopimelate in the cytosol. Succinyl-CoA:2,3,4,5-tetrahydropyridine-2,6-dicarboxylate N-succinyltransferase (EC 2.3.1.117), encoded by WP_003808416.1.
- 2-Oxoglutarate + N-Succinyl-L-2,6-diaminopimelate ⇌ L-Glutamate + N-Succinyl-L-2-amino-6-oxopimelate in the cytosol. N-Succinyl-L-2,6-diaminoheptanedioate:2-oxoglutarate amino-transferase (EC 2.6.1.17), encoded by WP_033499814.1.
- H+ + NADPH + (2S,4S)-4-Hydroxy-2,3,4,5-tetrahydrodipicolinate → H2O + NADP + tetrahydrodipicolinate in the cytosol. 2,3,4,5-Tetrahydrodipicolinate:NADP+ oxidoreductase (EC 1.17.1.8), encoded by WP_003806709.1.
- H2O + N-Succinyl-L-2,6-diaminopimelate → Succinate + LL-2,6-Diaminopimelate in the cytosol. N-Succinyl-LL-2,6-diaminoheptanedioate amidohydrolase (EC 3.5.1.18), encoded by WP_038445334.1.
- LL-2,6-Diaminopimelate ⇌ meso-2,6-Diaminopimelate in the cytosol. LL-2,6-Diaminoheptanedioate 2-epimerase (EC 5.1.1.7), no gene assigned.
- H+ + meso-2,6-Diaminopimelate → CO2 + L-Lysine in the cytosol. meso-2,6-diaminoheptanedioate carboxy-lyase (L-lysine-forming) (EC 4.1.1.20), no gene assigned.

Genes: WP_011742678.1, WP_038444956.1, WP_038445334.1, WP_003806709.1, WP_003808416.1, WP_033499814.1